Cysteine Metabolism in an organism or community that the file does not name
Subsystem of SRR9220557.asm1 (Gibbons-Lab/2021_microbiome_course_data), a genome-scale metabolic model of an organism or community that the file does not name. It holds 13 reactions and 14 genes.
The model file names no subsystems; reactions are grouped by the subsystem or pathway that their identifiers have in BiGG, VMH, KEGG or MetaCyc, so a group may be only a fragment of its pathway.

1. 3-sulfino-alanine transaminase (irreversible) (3SALATAi), EC 2.6.1.1
   3-Sulfino-L-alanine + 2-Oxoglutarate + H+ ⇌ 3-Sulfinopyruvate + L-Glutamate  (cytosol)
   Genes: k141_14_632

2. Alanyl aminopeptidase (cys-gly) (AMPTASECG), EC 3.4.11.1, 3.4.11.2, 3.4.11.23, 3.4.13.-, 3.4.13.18
   Cys Gly + H2O → L-Cysteine + Glycine  (cytosol)
   Genes: k141_13_334 or k141_2_25

3. Cysteine Desulfhydrase (CYSDS), EC 4.4.1.1, 4.4.1.28, 4.4.1.8
   L-Cysteine + H2O → Hydrogen sulfide + Ammonium + Pyruvate  (cytosol)
   Genes: k141_14_197 or k141_14_353 or k141_14_374 or k141_8_55

4. Cysteine synthase (CYSS), EC 2.5.1.47, 2.5.1.65
   O-Acetyl-L-serine + Hydrogen sulfide → Acetate + L-Cysteine + H+  (cytosol)
   Genes: k141_14_239 or k141_14_375

5. Cysteine desulfurase (CYSDSF)
   L-Cysteine ⇌ L-Alanine + Sulfur  (cytosol)
   Genes: k141_14_103

6. Cysteine transaminase (CYSTA), EC 2.6.1.1, 2.6.1.3
   2-Oxoglutarate + L-Cysteine → L-Glutamate + Mercaptopyruvate  (cytosol)
   Genes: k141_14_632 or k141_8_8

7. Cysteine synthase (CYSS_2), EC 2.5.1.47, 2.5.1.65
   O-Acetyl-L-serine + Hydrogen sulfide → Acetate + L-Cysteine + H+  (cytosol)
   Genes: k141_14_375

8. ASPA2
   3-Sulfino-L-alanine + 2-Oxoglutarate + H+ → 3-Sulfinopyruvate + L-Glutamate  (cytosol)
   Genes: k141_14_632

9. Phosphoadenylyl-sulfate reductase (thioredoxin) (PAPSR), EC 1.8.4.8
   3'-Phosphoadenylyl sulfate + Reduced thioredoxin → 2 H+ + Adenosine 3',5'-bisphosphate + Sulfite + Oxidized thioredoxin  (cytosol)
   Genes: k141_12_17

10. Serine O-acetyltransferase (SERAT), EC 2.3.1.30
   Acetyl-CoA + L-Serine ⇌ O-Acetyl-L-serine + CoA  (cytosol)
   Genes: k141_12_59

11. Cysteine synthase  Thiosulfate (AHSERL4), EC 2.5.1.47, 2.5.1.49, 4.2.99.8
   O-Acetyl-L-serine + Reduced thioredoxin + Thiosulfate → Acetate + L-Cysteine + H+ + Sulfite + Oxidized thioredoxin  (cytosol)
   Genes: k141_14_239 or k141_14_375

12. O-acetyl-L-serine sulfhydrylase (SLCYSS), EC 2.5.1.47
   O-Acetyl-L-serine + Thiosulfate → Acetate + S-Sulfo-L-cysteine  (cytosol)
   Genes: k141_14_375 or k141_14_431

13. S-sulfo-L-cysteine sulfite lyase (SCYSSL)
   2 Reduced glutathione + S-Sulfo-L-cysteine → L-Cysteine + Oxidized glutathione + H+ + Sulfite  (cytosol)

Genes: k141_14_632, k141_14_239, k141_14_375, k141_13_334, k141_2_25, k141_14_197, k141_14_353, k141_14_374, k141_8_55, k141_14_103, k141_8_8, k141_12_17, k141_12_59, k141_14_431